L-aspartate degradation III (anaerobic) in an organism or community that the file does not name
Subsystem of GCF_000203855.3_ASM20385v3_genomic (zimmmermann-kogadeeva-group/GEMsembler), a genome-scale metabolic model of an organism or community that the file does not name. It holds 4 reactions and 3 genes.

1. L-Glutamate:ammonia ligase (ADP-forming) (rxn00187_c0), EC 6.3.1.2
   ATP + NH3 + L-Glutamate => Phosphate + H+ + ADP + L-Glutamine  (cytosol)
   Genes: NC_004567.2_1443568_1444887

2. L-Aspartate ammonia-lyase (rxn00347_c0), EC 4.3.1.1
   L-Aspartate => NH3 + Fumarate  (cytosol)
   Genes: NC_004567.2_2525216_2523858 or NC_004567.2_1009362_1010720

3. glutamine synthetase, putative (rxn31278_c0), EC 6.3.1.2
   ATP + NH3 + Undecaprenyl-diphospho-N-acetylmuramoyl-(N-acetylglucosamine)-L-alanyl-D-glutamyl-L-lysyl-D-alanyl-D-alanine => Phosphate + H+ + ADP + Undecaprenyl-diphospho-N-acetylmuramoyl-(N-acetylglucosamine)-L-alanyl-D-glutaminyl-L-lysyl-D-alanyl-D-alanine  (cytosol)
   Genes: NC_004567.2_1443568_1444887

4. glutamine synthetase, putative (rxn31279_c0), EC 6.3.1.2
   ATP + NH3 + Undecaprenyl-diphospho-N-acetylmuramoyl--N-acetylglucosamine-L-ala-D-glu-meso-2-6-diaminopimeloyl-D-ala-D-ala => Phosphate + H+ + ADP + Undecaprenyl-diphospho-N-acetylmuramoyl-(N-acetylglucosamine)-L-alanyl-D-glutaminyl-meso-2,6-diaminopimeloyl-D-alanyl-D-alanine  (cytosol)
   Genes: NC_004567.2_1443568_1444887

Genes: NC_004567.2_1443568_1444887, NC_004567.2_2525216_2523858, NC_004567.2_1009362_1010720